SRR9275234.asm1 (Gibbons-Lab/2021_microbiome_course_data): Central Metabolism
Organism: an organism or community that the file does not name
6 reactions and 8 genes.
The model file names no subsystems; reactions are grouped by the subsystem or pathway that their identifiers have in BiGG, VMH, KEGG or MetaCyc, so a group may be only a fragment of its pathway.

1. 1,3-propanediol dehydrogenase (13PPDH), EC 1.1.1.202
   3-Hydroxypropanal + H+ + NADH <=> 1,3-Propanediol + NAD+  (cytosol)
   Genes: k141_533_14
   Rhea 23188, 23189; KEGG R03119; MetaNetX MNXR94691

2. Isobutyryl-CoA mutase (IBTMr), EC 5.4.99.13
   Butanoyl-CoA <=> Isobutyryl-CoA  (cytosol)
   Genes: k141_861_10
   Rhea 13141, 13142; KEGG R01181; MetaNetX MNXR100777

3. Inositol 2-dehydrogenase (INS2D), EC 1.1.1.18
   Myo-Inositol + NAD+ => 2-Inosose + H+ + NADH  (cytosol)
   Genes: k141_724_3
   Rhea 16949, 16950; KEGG R01183; MetaNetX MNXR100842

4. 3-oxoacid CoA-transferase (Succinyl-CoA: acetoacetate) (OCOAT1), EC 2.8.3.5
   Acetoacetate + Succinyl-CoA <=> Acetoacetyl-CoA + Succinate  (cytosol)
   Genes: k141_81_15
   Rhea 25480, 25481; KEGG R00410; MetaNetX MNXR102148

5. Fumarate reductase / succinate dehydrogenase (irreversible) (periplasmic, membrane potential dissipating) (FRD2rpp)
   2 H+ [periplasm] + Menaquinone 8 [cytosol] + Succinate [cytosol] => Fumarate [cytosol] + 2 H+ [cytosol] + Menaquinol 8 [cytosol]
   Genes: k141_352_2 and k141_352_3 and k141_352_4
   MetaNetX MNXR99638

6. Pyruvate,phosphate dikinase. (PPDK), EC 2.7.9.1
   ATP + Phosphate + Pyruvate => AMP + H+ + Phosphoenolpyruvate + Diphosphate  (cytosol)
   Genes: k141_628_1
   Rhea 10756, 10757; KEGG R00206; MetaNetX MNXR103107